AGORA2 Escherichia coli P0299917 2: Transport, periplasmatic (part 4 of 6)
Organism: Escherichia coli P0299917 2
1146 reactions.

- Glycyl-L-aspartate [extracellular space] <=> Glycyl-L-aspartate [periplasm]. Glycyl-L-aspartate diffusion extracellular to periplasm, no gene assigned.
- ATP [cytosol] + Glycyl-L-aspartate [periplasm] + Water [cytosol] => ADP [cytosol] + Glycyl-L-aspartate [cytosol] + proton [cytosol] + hydrogenphosphate [cytosol]. Glycyl-L-aspartate transport via ABC system, periplasmatic, no gene assigned.
- glycine betaine [extracellular space] <=> glycine betaine [periplasm]. glycine betaine diffusion extracellular to periplasm, no gene assigned.
- ATP [cytosol] + glycine betaine [periplasm] + Water [cytosol] => ADP [cytosol] + glycine betaine [cytosol] + proton [cytosol] + hydrogenphosphate [cytosol]. Glycine betaine transport via ABC system, periplasmatic, no gene assigned.
- glycine betaine [periplasm] + proton [periplasm] <=> glycine betaine [cytosol] + proton [cytosol]. Glycine betaine transport via proton symport, reversible, periplasmatic, no gene assigned.
- Glycerol 3-phosphate [extracellular space] <=> Glycerol 3-phosphate [periplasm]. Glycerol 3-phosphate diffusion extracellular to periplasm, no gene assigned.
- ATP [cytosol] + Glycerol 3-phosphate [periplasm] + Water [cytosol] => ADP [cytosol] + Glycerol 3-phosphate [cytosol] + proton [cytosol] + hydrogenphosphate [cytosol]. sn-Glycerol 3-phosphate transport via ABC system, periplasmatic (EC 3.6.3.20), no gene assigned.
- Glycerol 3-phosphate [periplasm] + proton [periplasm] => Glycerol 3-phosphate [cytosol] + proton [cytosol]. glycerol-3-phosphate transport in via proton symport irreversible, periplasmatic, no gene assigned.
- glycolate [extracellular space] <=> glycolate [periplasm]. glycolate diffusion extracellular to periplasm, no gene assigned.
- glycolate [periplasm] + proton [periplasm] <=> glycolate [cytosol] + proton [cytosol]. glycolate transport via proton symport, reversible, periplasmatic, no gene assigned.
- Gly-Cys [extracellular space] <=> Gly-Cys [periplasm]. Gly-Cys diffusion extracellular to periplasm, no gene assigned.
- ATP [cytosol] + Gly-Cys [periplasm] + Water [cytosol] => ADP [cytosol] + Gly-Cys [cytosol] + proton [cytosol] + hydrogenphosphate [cytosol]. Gly-Cys ABC transporter, periplasmatic, no gene assigned.
- Glycerol [extracellular space] <=> Glycerol [periplasm]. Glycerol diffusion extracellular to periplasm, no gene assigned.
- Glycerol [cytosol] <=> Glycerol [periplasm]. Glycerol Transport via Channel, periplasmatic, no gene assigned.
- Glycyl-L-glutamine [extracellular space] <=> Glycyl-L-glutamine [periplasm]. Glycyl-L-glutamine diffusion extracellular to periplasm, no gene assigned.
- ATP [cytosol] + Glycyl-L-glutamine [periplasm] + Water [cytosol] => ADP [cytosol] + Glycyl-L-glutamine [cytosol] + proton [cytosol] + hydrogenphosphate [cytosol]. Glycyl-L-glutamine transport via ABC system, periplasmatic, no gene assigned.
- Glycyl-L-glutamate [extracellular space] <=> Glycyl-L-glutamate [periplasm]. Glycyl-L-glutamate diffusion extracellular to periplasm, no gene assigned.
- ATP [cytosol] + Glycyl-L-glutamate [periplasm] + Water [cytosol] => ADP [cytosol] + Glycyl-L-glutamate [cytosol] + proton [cytosol] + hydrogenphosphate [cytosol]. Glycyl-L-glutamate transport via ABC system, periplasmatic, no gene assigned.
- Glycylleucine [extracellular space] <=> Glycylleucine [periplasm]. Glycylleucine diffusion extracellular to periplasm, no gene assigned.
- Glycylleucine [periplasm] + proton [periplasm] => Glycylleucine [cytosol] + proton [cytosol]. Transport of Glycylleucine by the Apical Pept1 Amino Acid Transporters, periplasmatic, no gene assigned.
- Glycyl-L-methionine [extracellular space] <=> Glycyl-L-methionine [periplasm]. Glycyl-L-methionine diffusion extracellular to periplasm, no gene assigned.
- ATP [cytosol] + Glycyl-L-methionine [periplasm] + Water [cytosol] => ADP [cytosol] + Glycyl-L-methionine [cytosol] + proton [cytosol] + hydrogenphosphate [cytosol]. Glycyl-L-methionine transport via ABC system, periplasmatic, no gene assigned.
- Glycylphenylalanine [extracellular space] <=> Glycylphenylalanine [periplasm]. Glycylphenylalanine diffusion extracellular to periplasm, no gene assigned.
- ATP [cytosol] + Glycylphenylalanine [periplasm] + Water [cytosol] => ADP [cytosol] + Glycylphenylalanine [cytosol] + proton [cytosol] + hydrogenphosphate [cytosol]. Glycyl-L-phenylalanine transport via ABC system, periplasmatic, no gene assigned.
- Glycylproline [extracellular space] <=> Glycylproline [periplasm]. Glycylproline diffusion extracellular to periplasm, no gene assigned.
- ATP [cytosol] + Glycylproline [periplasm] + Water [cytosol] => ADP [cytosol] + Glycylproline [cytosol] + proton [cytosol] + hydrogenphosphate [cytosol]. Glycyl-L-proline transport via ABC system, periplasmatic, no gene assigned.
- Glycyl-L-tyrosine [extracellular space] <=> Glycyl-L-tyrosine [periplasm]. Glycyl-L-tyrosine diffusion extracellular to periplasm, no gene assigned.
- ATP [cytosol] + Glycyl-L-tyrosine [periplasm] + Water [cytosol] => ADP [cytosol] + Glycyl-L-tyrosine [cytosol] + proton [cytosol] + hydrogenphosphate [cytosol]. Glycyl-L-tyrosine transport via ABC system, periplasmatic, no gene assigned.
- Glycine [extracellular space] <=> Glycine [periplasm]. Glycine diffusion extracellular to periplasm, no gene assigned.
- Glycine [periplasm] + proton [periplasm] <=> Glycine [cytosol] + proton [cytosol]. Glycine Reversible Transport via Proton Symport, periplasmatic, no gene assigned.
- Gemfibrozil 1-O-Beta-Glucuronide [extracellular space] <=> Gemfibrozil 1-O-Beta-Glucuronide [periplasm]. Gemfibrozil 1-O-Beta-Glucuronide diffusion extracellular to periplasm, no gene assigned.
- Gemfibrozil 1-O-Beta-Glucuronide [periplasm] + proton [periplasm] => Gemfibrozil 1-O-Beta-Glucuronide [cytosol] + proton [cytosol]. Glucuronate transport in via proton symport Gemfibrozil 1-O-Beta-Glucuronide, periplasmatic, no gene assigned.
- M3 Glucuronide [extracellular space] <=> M3 Glucuronide [periplasm]. M3 Glucuronide diffusion extracellular to periplasm, no gene assigned.
- M3 Glucuronide [periplasm] + proton [periplasm] => M3 Glucuronide [cytosol] + proton [cytosol]. Glucuronate transport in via proton symport M3 Glucuronide, periplasmatic, no gene assigned.
- Gemfibrozil M3 (Benzoic Acid Metabolite) [cytosol] => Gemfibrozil M3 (Benzoic Acid Metabolite) [periplasm]. beta-glucuronidase reaction product export Gemfibrozil M3 (Benzoic Acid Metabolite), periplasmatic, no gene assigned.
- Gemfibrozil M3 (Benzoic Acid Metabolite) [extracellular space] <=> Gemfibrozil M3 (Benzoic Acid Metabolite) [periplasm]. Gemfibrozil M3 (Benzoic Acid Metabolite) diffusion extracellular to periplasm, no gene assigned.
- M2 Glucuronide [extracellular space] <=> M2 Glucuronide [periplasm]. M2 Glucuronide diffusion extracellular to periplasm, no gene assigned.
- M2 Glucuronide [periplasm] + proton [periplasm] => M2 Glucuronide [cytosol] + proton [cytosol]. Glucuronate transport in via proton symport M2 Glucuronide, periplasmatic, no gene assigned.
- Gemfibrozil M2 (Benzyl Alcohol Metabolite) [cytosol] => Gemfibrozil M2 (Benzyl Alcohol Metabolite) [periplasm]. beta-glucuronidase reaction product export Gemfibrozil M2 (Benzyl Alcohol Metabolite), periplasmatic, no gene assigned.
- Gemfibrozil M2 (Benzyl Alcohol Metabolite) [extracellular space] <=> Gemfibrozil M2 (Benzyl Alcohol Metabolite) [periplasm]. Gemfibrozil M2 (Benzyl Alcohol Metabolite) diffusion extracellular to periplasm, no gene assigned.
- M1 Glucuronide [extracellular space] <=> M1 Glucuronide [periplasm]. M1 Glucuronide diffusion extracellular to periplasm, no gene assigned.
- M1 Glucuronide [periplasm] + proton [periplasm] => M1 Glucuronide [cytosol] + proton [cytosol]. Glucuronate transport in via proton symport M1 Glucuronide, periplasmatic, no gene assigned.
- Gemfibrozil M1 (4-Ring Hydroxylated Metabolite) [cytosol] => Gemfibrozil M1 (4-Ring Hydroxylated Metabolite) [periplasm]. beta-glucuronidase reaction product export Gemfibrozil M1 (4-Ring Hydroxylated Metabolite), periplasmatic, no gene assigned.
- Gemfibrozil M1 (4-Ring Hydroxylated Metabolite) [extracellular space] <=> Gemfibrozil M1 (4-Ring Hydroxylated Metabolite) [periplasm]. Gemfibrozil M1 (4-Ring Hydroxylated Metabolite) diffusion extracellular to periplasm, no gene assigned.
- Gemfibrozil [cytosol] => Gemfibrozil [periplasm]. beta-glucuronidase reaction product export Gemfibrozil, periplasmatic, no gene assigned.
- Gemfibrozil [extracellular space] <=> Gemfibrozil [periplasm]. Gemfibrozil diffusion extracellular to periplasm, no gene assigned.
- Guanosine [extracellular space] <=> Guanosine [periplasm]. Guanosine diffusion extracellular to periplasm, no gene assigned.
- Guanosine [periplasm] + proton [periplasm] <=> Guanosine [cytosol] + proton [cytosol]. Guanosine Transport in via Proton Symport Reversible, periplasmatic, no gene assigned.
- glucuronide-thiomethyl-acetaminophen conjugate [extracellular space] <=> glucuronide-thiomethyl-acetaminophen conjugate [periplasm]. glucuronide-thiomethyl-acetaminophen conjugate diffusion extracellular to periplasm, no gene assigned.
- glucuronide-thiomethyl-acetaminophen conjugate [periplasm] + proton [periplasm] => glucuronide-thiomethyl-acetaminophen conjugate [cytosol] + proton [cytosol]. Glucuronate transport in via proton symport glucuronide-thiomethyl-acetaminophen conjugate, periplasmatic, no gene assigned.
- Water [extracellular space] <=> Water [periplasm]. Water diffusion extracellular to periplasm, no gene assigned.
- Water [periplasm] <=> Water [cytosol]. H2O Transport via Diffusion, periplasmatic, no gene assigned.
- Hydrogen [cytosol] <=> Hydrogen [periplasm]. hydrogen transport, periplasmatic, no gene assigned.
- Hydrogen [extracellular space] <=> Hydrogen [periplasm]. Hydrogen diffusion extracellular to periplasm, no gene assigned.
- Hexadecanoate (n-C16:0) [extracellular space] <=> Hexadecanoate (n-C16:0) [periplasm]. Hexadecanoate (n-C16:0) diffusion extracellular to periplasm, no gene assigned.
- proton [periplasm] + Hexadecanoate (n-C16:0) [periplasm] => proton [cytosol] + Hexadecanoate (n-C16:0) [cytosol]. Hexadecanoate transport via proton symport, periplasmatic, no gene assigned.
- hexanesulfonate [extracellular space] <=> hexanesulfonate [periplasm]. hexanesulfonate diffusion extracellular to periplasm, no gene assigned.
- ATP [cytosol] + Water [cytosol] + hexanesulfonate [periplasm] => ADP [cytosol] + proton [cytosol] + hexanesulfonate [cytosol] + hydrogenphosphate [cytosol]. hexanesulfonate transport via ABC system, periplasmatic, no gene assigned.
- ATP [cytosol] + Water [cytosol] + Hg2+ [cytosol] => ADP [cytosol] + proton [cytosol] + Hg2+ [periplasm] + hydrogenphosphate [cytosol]. Mercury (Hg+2) ABC transporter, periplasmatic, no gene assigned.
- Hg2+ [extracellular space] <=> Hg2+ [periplasm]. Hg2+ diffusion extracellular to periplasm, no gene assigned.
- L-histidine [extracellular space] <=> L-histidine [periplasm]. L-histidine diffusion extracellular to periplasm, no gene assigned.
- L-histidine [cytosol] <=> L-histidine [periplasm]. Transport of L-Histidine by Y+ Transporter, periplasmatic, no gene assigned.
- ATP [cytosol] + Water [cytosol] + L-histidine [periplasm] => ADP [cytosol] + proton [cytosol] + L-histidine [cytosol] + hydrogenphosphate [cytosol]. L-histidine transport via ABC system, periplasmatic (EC 3.6.3.21), no gene assigned.
- proton [periplasm] + L-histidine [periplasm] => proton [cytosol] + L-histidine [cytosol]. L histidine transport in via proton symport, periplasmatic, no gene assigned.
- Hesperetin 3,7-Diglucuronide [extracellular space] <=> Hesperetin 3,7-Diglucuronide [periplasm]. Hesperetin 3,7-Diglucuronide diffusion extracellular to periplasm, no gene assigned.
- proton [periplasm] + Hesperetin 3,7-Diglucuronide [periplasm] => proton [cytosol] + Hesperetin 3,7-Diglucuronide [cytosol]. Glucuronate transport in via proton symport Hesperetin 3 7-Diglucuronide, periplasmatic, no gene assigned.
- Hesperetin 3-O-Glucuronide 7-Sulfate [extracellular space] <=> Hesperetin 3-O-Glucuronide 7-Sulfate [periplasm]. Hesperetin 3-O-Glucuronide 7-Sulfate diffusion extracellular to periplasm, no gene assigned.
- proton [periplasm] + Hesperetin 3-O-Glucuronide 7-Sulfate [periplasm] => proton [cytosol] + Hesperetin 3-O-Glucuronide 7-Sulfate [cytosol]. Glucuronate transport in via proton symport Hesperetin 3-O-Glucuronide 7-Sulfate, periplasmatic, no gene assigned.
- Hesperetin 3-O-Glucuronide (Aglycone Of Hesperidin) [extracellular space] <=> Hesperetin 3-O-Glucuronide (Aglycone Of Hesperidin) [periplasm]. Hesperetin 3-O-Glucuronide (Aglycone Of Hesperidin) diffusion extracellular to periplasm, no gene assigned.
- proton [periplasm] + Hesperetin 3-O-Glucuronide (Aglycone Of Hesperidin) [periplasm] => proton [cytosol] + Hesperetin 3-O-Glucuronide (Aglycone Of Hesperidin) [cytosol]. Glucuronate transport in via proton symport Hesperetin 3-O-Glucuronide (Aglycone Of Hesperidin), periplasmatic, no gene assigned.
- Hesperetin 3-O-Glucuronide (Aglycone Of Hesperidin) [cytosol] => Hesperetin 3-O-Glucuronide (Aglycone Of Hesperidin) [periplasm]. beta-glucuronidase reaction product export Hesperetin 3-O-Glucuronide (Aglycone Of Hesperidin), periplasmatic, no gene assigned.
- Hesperetin 3-O-Sulfate [cytosol] => Hesperetin 3-O-Sulfate [periplasm]. beta-glucuronidase reaction product export Hesperetin 3-O-Sulfate, periplasmatic, no gene assigned.
- Hesperetin 3-O-Sulfate [extracellular space] <=> Hesperetin 3-O-Sulfate [periplasm]. Hesperetin 3-O-Sulfate diffusion extracellular to periplasm, no gene assigned.
- Hesperetin 7-O-Glucuronide 3-Sulfate [extracellular space] <=> Hesperetin 7-O-Glucuronide 3-Sulfate [periplasm]. Hesperetin 7-O-Glucuronide 3-Sulfate diffusion extracellular to periplasm, no gene assigned.
- proton [periplasm] + Hesperetin 7-O-Glucuronide 3-Sulfate [periplasm] => proton [cytosol] + Hesperetin 7-O-Glucuronide 3-Sulfate [cytosol]. Glucuronate transport in via proton symport Hesperetin 7-O-Glucuronide 3-Sulfate, periplasmatic, no gene assigned.
- Hesperetin 7-O-Glucuronide (Aglycone Of Hesperidin) [extracellular space] <=> Hesperetin 7-O-Glucuronide (Aglycone Of Hesperidin) [periplasm]. Hesperetin 7-O-Glucuronide (Aglycone Of Hesperidin) diffusion extracellular to periplasm, no gene assigned.
- proton [periplasm] + Hesperetin 7-O-Glucuronide (Aglycone Of Hesperidin) [periplasm] => proton [cytosol] + Hesperetin 7-O-Glucuronide (Aglycone Of Hesperidin) [cytosol]. Glucuronate transport in via proton symport Hesperetin 7-O-Glucuronide (Aglycone Of Hesperidin), periplasmatic, no gene assigned.
- Hesperetin 7-O-Glucuronide (Aglycone Of Hesperidin) [cytosol] => Hesperetin 7-O-Glucuronide (Aglycone Of Hesperidin) [periplasm]. beta-glucuronidase reaction product export Hesperetin 7-O-Glucuronide (Aglycone Of Hesperidin), periplasmatic, no gene assigned.
- Hesperetin 7-O-Sulfate [cytosol] => Hesperetin 7-O-Sulfate [periplasm]. beta-glucuronidase reaction product export Hesperetin 7-O-Sulfate, periplasmatic, no gene assigned.
- Hesperetin 7-O-Sulfate [extracellular space] <=> Hesperetin 7-O-Sulfate [periplasm]. Hesperetin 7-O-Sulfate diffusion extracellular to periplasm, no gene assigned.
- Hesperetin [cytosol] => Hesperetin [periplasm]. beta-glucuronidase reaction product export Hesperetin, periplasmatic, no gene assigned.
- Hesperetin [extracellular space] <=> Hesperetin [periplasm]. Hesperetin diffusion extracellular to periplasm, no gene assigned.
- Hypoxanthine [extracellular space] <=> Hypoxanthine [periplasm]. Hypoxanthine diffusion extracellular to periplasm, no gene assigned.
- Hypoxanthine [periplasm] => Hypoxanthine [cytosol]. Hypoxanthine transport irreversible, periplasmatic, no gene assigned.
- proton [extracellular space] <=> proton [periplasm]. proton diffusion extracellular to periplasm, no gene assigned.
- ibuprofen acyl glucuronide [extracellular space] <=> ibuprofen acyl glucuronide [periplasm]. ibuprofen acyl glucuronide diffusion extracellular to periplasm, no gene assigned.
- proton [periplasm] + ibuprofen acyl glucuronide [periplasm] => proton [cytosol] + ibuprofen acyl glucuronide [cytosol]. Glucuronate transport in via proton symport ibuprofen acyl glucuronide, periplasmatic, no gene assigned.
- ibuprofen-S [cytosol] => ibuprofen-S [periplasm]. beta-glucuronidase reaction product export ibuprofen-S, periplasmatic, no gene assigned.
- ibuprofen-S [extracellular space] <=> ibuprofen-S [periplasm]. ibuprofen-S diffusion extracellular to periplasm, no gene assigned.
- L-Idonate [extracellular space] <=> L-Idonate [periplasm]. L-Idonate diffusion extracellular to periplasm, no gene assigned.
- proton [periplasm] + L-Idonate [periplasm] <=> proton [cytosol] + L-Idonate [cytosol]. L-idonate transport via proton symport, reversible, periplasmatic (EC 3.6.3), no gene assigned.
- L-isoleucine [extracellular space] <=> L-isoleucine [periplasm]. L-isoleucine diffusion extracellular to periplasm, no gene assigned.
- ATP [cytosol] + Water [cytosol] + L-isoleucine [periplasm] => ADP [cytosol] + proton [cytosol] + L-isoleucine [cytosol] + hydrogenphosphate [cytosol]. L-isoleucine transport via ABC system, periplasmatic, no gene assigned.
- proton [periplasm] + L-isoleucine [periplasm] <=> proton [cytosol] + L-isoleucine [cytosol]. L-isoleucine reversible transport via proton symport, periplasmatic, no gene assigned.
- L-isoleucine [periplasm] + Sodium [periplasm] => L-isoleucine [cytosol] + Sodium [cytosol]. Transport of L-Isoleucine  via Sodium Symport, periplasmatic, no gene assigned.
- Indomethacin Glucuronide [extracellular space] <=> Indomethacin Glucuronide [periplasm]. Indomethacin Glucuronide diffusion extracellular to periplasm, no gene assigned.
- proton [periplasm] + Indomethacin Glucuronide [periplasm] => proton [cytosol] + Indomethacin Glucuronide [cytosol]. Glucuronate transport in via proton symport Indomethacin Glucuronide, periplasmatic, no gene assigned.
- Indomethacin [cytosol] => Indomethacin [periplasm]. beta-glucuronidase reaction product export Indomethacin, periplasmatic, no gene assigned.
- Indomethacin [extracellular space] <=> Indomethacin [periplasm]. Indomethacin diffusion extracellular to periplasm, no gene assigned.
- indole-3-acetate [extracellular space] <=> indole-3-acetate [periplasm]. indole-3-acetate diffusion extracellular to periplasm, no gene assigned.
- proton [periplasm] + indole-3-acetate [periplasm] <=> proton [cytosol] + indole-3-acetate [cytosol]. Indole-3-acetate transport in via proton symport reversible, periplasmatic, no gene assigned.
- Indole [extracellular space] <=> Indole [periplasm]. Indole diffusion extracellular to periplasm, no gene assigned.
- proton [periplasm] + Indole [periplasm] <=> proton [cytosol] + Indole [cytosol]. Indole transport via proton symport, reversible, periplasmatic, no gene assigned.
- Inosine [extracellular space] <=> Inosine [periplasm]. Inosine diffusion extracellular to periplasm, no gene assigned.
- proton [periplasm] + Inosine [periplasm] <=> proton [cytosol] + Inosine [cytosol]. Inosine Transport in via Proton Symport, Reversible, periplasmatic, no gene assigned.
- Indanyl Glucuronide M1 [extracellular space] <=> Indanyl Glucuronide M1 [periplasm]. Indanyl Glucuronide M1 diffusion extracellular to periplasm, no gene assigned.
- proton [periplasm] + Indanyl Glucuronide M1 [periplasm] => proton [cytosol] + Indanyl Glucuronide M1 [cytosol]. Glucuronate transport in via proton symport Indanyl Glucuronide M1, periplasmatic, no gene assigned.
- Indinavir [cytosol] => Indinavir [periplasm]. beta-glucuronidase reaction product export Indinavir, periplasmatic, no gene assigned.
- Indinavir [extracellular space] <=> Indinavir [periplasm]. Indinavir diffusion extracellular to periplasm, no gene assigned.
- Isethionic acid [extracellular space] <=> Isethionic acid [periplasm]. Isethionic acid diffusion extracellular to periplasm, no gene assigned.
- ATP [cytosol] + Water [cytosol] + Isethionic acid [periplasm] => ADP [cytosol] + proton [cytosol] + Isethionic acid [cytosol] + hydrogenphosphate [cytosol]. isethionate transport via ABC system, periplasmatic, no gene assigned.
- Isoniazid [extracellular space] <=> Isoniazid [periplasm]. Isoniazid diffusion extracellular to periplasm, no gene assigned.
- Isoniazid [periplasm] <=> Isoniazid [cytosol]. Isoniazid permease, periplasmatic, no gene assigned.
- Isosorbide 5-Mononitrate 2-Beta-D-Glucuronide [extracellular space] <=> Isosorbide 5-Mononitrate 2-Beta-D-Glucuronide [periplasm]. Isosorbide 5-Mononitrate 2-Beta-D-Glucuronide diffusion extracellular to periplasm, no gene assigned.
- proton [periplasm] + Isosorbide 5-Mononitrate 2-Beta-D-Glucuronide [periplasm] => proton [cytosol] + Isosorbide 5-Mononitrate 2-Beta-D-Glucuronide [cytosol]. Glucuronate transport in via proton symport Isosorbide 5-Mononitrate 2-Beta-D-Glucuronide, periplasmatic, no gene assigned.
- Isosorbide 5-Mononitrate [cytosol] => Isosorbide 5-Mononitrate [periplasm]. beta-glucuronidase reaction product export Isosorbide 5-Mononitrate, periplasmatic, no gene assigned.
- Isosorbide 5-Mononitrate [extracellular space] <=> Isosorbide 5-Mononitrate [periplasm]. Isosorbide 5-Mononitrate  diffusion extracellular to periplasm, no gene assigned.
- Ketoprofen Glucuronide [extracellular space] <=> Ketoprofen Glucuronide [periplasm]. Ketoprofen Glucuronide diffusion extracellular to periplasm, no gene assigned.
- proton [periplasm] + Ketoprofen Glucuronide [periplasm] => proton [cytosol] + Ketoprofen Glucuronide [cytosol]. Glucuronate transport in via proton symport Ketoprofen Glucuronide, periplasmatic, no gene assigned.
- Ketoprofen (2-(3-Benzoylphenyl)Propionic Acid) [cytosol] => Ketoprofen (2-(3-Benzoylphenyl)Propionic Acid) [periplasm]. beta-glucuronidase reaction product export Ketoprofen (2-(3-Benzoylphenyl)Propionic Acid), periplasmatic, no gene assigned.
- Ketoprofen (2-(3-Benzoylphenyl)Propionic Acid) [extracellular space] <=> Ketoprofen (2-(3-Benzoylphenyl)Propionic Acid) [periplasm]. Ketoprofen (2-(3-Benzoylphenyl)Propionic Acid) diffusion extracellular to periplasm, no gene assigned.
- potassium [extracellular space] <=> potassium [periplasm]. potassium diffusion extracellular to periplasm, no gene assigned.
- potassium [periplasm] <=> potassium [cytosol]. potassium transport via uniport reversible (facilitated diffusion), periplasmatic, no gene assigned.
- proton [periplasm] + potassium [cytosol] => proton [cytosol] + potassium [periplasm]. potassium proton antiporter irreversible, periplasmatic, no gene assigned.
- Lactulose [extracellular space] <=> Lactulose [periplasm]. Lactulose diffusion extracellular to periplasm, no gene assigned.
- proton [periplasm] + Lactulose [periplasm] <=> proton [cytosol] + Lactulose [cytosol]. Lactulose transport via proton symport, periplasmatic, no gene assigned.
- D-lactate [extracellular space] <=> D-lactate [periplasm]. D-lactate diffusion extracellular to periplasm, no gene assigned.
- proton [periplasm] + D-lactate [periplasm] <=> proton [cytosol] + D-lactate [cytosol]. D-Lactate Transport via Proton Symport, periplasmatic, no gene assigned.
- L-lactate [extracellular space] <=> L-lactate [periplasm]. L-lactate diffusion extracellular to periplasm, no gene assigned.
- proton [periplasm] + L-lactate [periplasm] <=> proton [cytosol] + L-lactate [cytosol]. L-Lactate Reversible Transport via Proton Symport, periplasmatic, no gene assigned.
- Lactose [extracellular space] <=> Lactose [periplasm]. Lactose diffusion extracellular to periplasm, no gene assigned.
- ATP [cytosol] + Water [cytosol] + Lactose [periplasm] => ADP [cytosol] + proton [cytosol] + Lactose [cytosol] + hydrogenphosphate [cytosol]. lactose transport via ABC system (import), periplasmatic, no gene assigned.
- proton [periplasm] + Lactose [periplasm] <=> proton [cytosol] + Lactose [cytosol]. Lactose transport via proton symport, periplasmatic, no gene assigned.
- L-cysteate(1-) [extracellular space] <=> L-cysteate(1-) [periplasm]. L-cysteate(1-) diffusion extracellular to periplasm, no gene assigned.
- L-cysteate(1-) [periplasm] + ATP [cytosol] + Water [cytosol] => L-cysteate(1-) [cytosol] + ADP [cytosol] + proton [cytosol] + hydrogenphosphate [cytosol]. L-cysteate transport via ABC system, periplasmatic, no gene assigned.
- L-leucine [extracellular space] <=> L-leucine [periplasm]. L-leucine diffusion extracellular to periplasm, no gene assigned.
- ATP [cytosol] + Water [cytosol] + L-leucine [periplasm] => ADP [cytosol] + proton [cytosol] + L-leucine [cytosol] + hydrogenphosphate [cytosol]. L-leucine transport via ABC system, periplasmatic, no gene assigned.
- proton [periplasm] + L-leucine [periplasm] <=> proton [cytosol] + L-leucine [cytosol]. L-leucine reversible transport via proton symport, periplasmatic, no gene assigned.
- L-leucine [periplasm] + Sodium [periplasm] => L-leucine [cytosol] + Sodium [cytosol]. Transport of L-Leucine via Sodium Symport, periplasmatic, no gene assigned.
- Losartan-E3174/ losartan-M6 [cytosol] => Losartan-E3174/ losartan-M6 [periplasm]. beta-glucuronidase reaction product export Losartan-E3174/ losartan-M6, periplasmatic, no gene assigned.
- Losartan-E3174/ losartan-M6 [extracellular space] <=> Losartan-E3174/ losartan-M6 [periplasm]. Losartan-E3174/ losartan-M6 diffusion extracellular to periplasm, no gene assigned.
- Losartan-N1-glucuronide [extracellular space] <=> Losartan-N1-glucuronide [periplasm]. Losartan-N1-glucuronide diffusion extracellular to periplasm, no gene assigned.
- proton [periplasm] + Losartan-N1-glucuronide [periplasm] => proton [cytosol] + Losartan-N1-glucuronide [cytosol]. Glucuronate transport in via proton symport Losartan-N1-glucuronide, periplasmatic, no gene assigned.
- Losartan-M4 (glucuronide derivative) [extracellular space] <=> Losartan-M4 (glucuronide derivative) [periplasm]. Losartan-M4 (glucuronide derivative) diffusion extracellular to periplasm, no gene assigned.
- proton [periplasm] + Losartan-M4 (glucuronide derivative) [periplasm] => proton [cytosol] + Losartan-M4 (glucuronide derivative) [cytosol]. Glucuronate transport in via proton symport Losartan-M4 (glucuronide derivative), periplasmatic, no gene assigned.
- Losartan-N2-glucuronide / Losartan-M7 [extracellular space] <=> Losartan-N2-glucuronide / Losartan-M7 [periplasm]. Losartan-N2-glucuronide / Losartan-M7 diffusion extracellular to periplasm, no gene assigned.
- proton [periplasm] + Losartan-N2-glucuronide / Losartan-M7 [periplasm] => proton [cytosol] + Losartan-N2-glucuronide / Losartan-M7 [cytosol]. Glucuronate transport in via proton symport Losartan-N2-glucuronide / Losartan-M7, periplasmatic, no gene assigned.
- Losartan [cytosol] => Losartan [periplasm]. beta-glucuronidase reaction product export Losartan, periplasmatic, no gene assigned.
- Losartan [extracellular space] <=> Losartan [periplasm]. Losartan diffusion extracellular to periplasm, no gene assigned.
- Maltohexaose [extracellular space] <=> Maltohexaose [periplasm]. Maltohexaose diffusion extracellular to periplasm, no gene assigned.
- ATP [cytosol] + Water [cytosol] + Maltohexaose [periplasm] => ADP [cytosol] + proton [cytosol] + Maltohexaose [cytosol] + hydrogenphosphate [cytosol]. maltohexaose transport via ABC system, periplasmatic, no gene assigned.
- maltotriose [extracellular space] <=> maltotriose [periplasm]. maltotriose diffusion extracellular to periplasm, no gene assigned.
- ATP [cytosol] + Water [cytosol] + maltotriose [periplasm] => ADP [cytosol] + proton [cytosol] + maltotriose [cytosol] + hydrogenphosphate [cytosol]. Maltotriose transport via ABC system, periplasmatic (EC 3.6.3), no gene assigned.
- Maltose [extracellular space] <=> Maltose [periplasm]. Maltose diffusion extracellular to periplasm, no gene assigned.
- ATP [cytosol] + Water [cytosol] + Maltose [periplasm] => ADP [cytosol] + proton [cytosol] + Maltose [cytosol] + hydrogenphosphate [cytosol]. maltose transport via ABC system, periplasmatic (EC 3.6.3.19), no gene assigned.
- Maltose [periplasm] + Phosphoenolpyruvate [cytosol] => Maltose 6-phosphate [cytosol] + Pyruvate [cytosol]. maltose transport via PEP:Pyr PTS, periplasmatic, no gene assigned.
- L-malate [extracellular space] <=> L-malate [periplasm]. (S)-malate(2-) diffusion extracellular to periplasm, no gene assigned.
- 2 proton [periplasm] + L-malate [periplasm] => 2 proton [cytosol] + L-malate [cytosol]. Malate transport via proton symport (2 H), periplasmatic, no gene assigned.
- D-Mannose 6-phosphate [extracellular space] <=> D-Mannose 6-phosphate [periplasm]. D-Mannose 6-phosphate diffusion extracellular to periplasm, no gene assigned.
- D-Mannose 6-phosphate [periplasm] + 2 hydrogenphosphate [cytosol] => D-Mannose 6-phosphate [cytosol] + 2 hydrogenphosphate [periplasm]. Mannose-6-phosphate transport via phosphate antiport, periplasmatic, no gene assigned.
- mannotriose (beta-1,4) [extracellular space] <=> mannotriose (beta-1,4) [periplasm]. mannotriose (beta-1,4) diffusion extracellular to periplasm, no gene assigned.
- ATP [cytosol] + Water [cytosol] + mannotriose (beta-1,4) [periplasm] => ADP [cytosol] + proton [cytosol] + mannotriose (beta-1,4) [cytosol] + hydrogenphosphate [cytosol]. mannotriose transport via ABC transporter, periplasmatic, no gene assigned.
- D-Mannose [extracellular space] <=> D-Mannose [periplasm]. D-Mannose diffusion extracellular to periplasm, no gene assigned.
- ATP [cytosol] + Water [cytosol] + D-Mannose [periplasm] => ADP [cytosol] + proton [cytosol] + D-Mannose [cytosol] + hydrogenphosphate [cytosol]. mannose transport via ABC transporter, periplasmatic, no gene assigned.
- D-Mannose [periplasm] + Phosphoenolpyruvate [cytosol] => D-Mannose 6-phosphate [cytosol] + Pyruvate [cytosol]. D-mannose transport via PEP:Pyr PTS, periplasmatic, no gene assigned.
- Midazolam-Glucuronide [extracellular space] <=> Midazolam-Glucuronide [periplasm]. Midazolam-Glucuronide diffusion extracellular to periplasm, no gene assigned.
- proton [periplasm] + Midazolam-Glucuronide [periplasm] => proton [cytosol] + Midazolam-Glucuronide [cytosol]. Glucuronate transport in via proton symport Midazolam-glucuronide, periplasmatic, no gene assigned.
- Midazolam Glucuronide [extracellular space] <=> Midazolam Glucuronide [periplasm]. Midazolam Glucuronide diffusion extracellular to periplasm, no gene assigned.
- proton [periplasm] + Midazolam Glucuronide [periplasm] => proton [cytosol] + Midazolam Glucuronide [cytosol]. Glucuronate transport in via proton symport Midazolam Glucuronide, periplasmatic, no gene assigned.
- Midazolam [cytosol] => Midazolam [periplasm]. beta-glucuronidase reaction product export Midazolam, periplasmatic, no gene assigned.
- Midazolam [extracellular space] <=> Midazolam [periplasm]. Midazolam diffusion extracellular to periplasm, no gene assigned.
- Melibiose [extracellular space] <=> Melibiose [periplasm]. Melibiose diffusion extracellular to periplasm, no gene assigned.
- proton [periplasm] + Melibiose [periplasm] <=> proton [cytosol] + Melibiose [cytosol]. Melibiose transport in via symport, reversible, periplasmatic, no gene assigned.
- methanol [extracellular space] <=> methanol [periplasm]. methanol diffusion extracellular to periplasm, no gene assigned.
- methanol [periplasm] <=> methanol [cytosol]. Methanol Diffusion, periplasmatic, no gene assigned.
- L-methionyl-L-alanine [extracellular space] <=> L-methionyl-L-alanine [periplasm]. L-methionyl-L-alanine diffusion extracellular to periplasm, no gene assigned.
- ATP [cytosol] + Water [cytosol] + L-methionyl-L-alanine [periplasm] => ADP [cytosol] + proton [cytosol] + L-methionyl-L-alanine [cytosol] + hydrogenphosphate [cytosol]. L-methionyl-L-alanine transport via ABC system, periplasmatic, no gene assigned.
- L-methionine-R-sulfoxide [extracellular space] <=> L-methionine-R-sulfoxide [periplasm]. L-methionine-R-sulfoxide diffusion extracellular to periplasm, no gene assigned.
- ATP [cytosol] + Water [cytosol] + L-methionine-R-sulfoxide [periplasm] => ADP [cytosol] + proton [cytosol] + L-methionine-R-sulfoxide [cytosol] + hydrogenphosphate [cytosol]. L-methionine R-oxide transport via ABC system, periplasmatic, no gene assigned.
- L-Methionine Sulfoxide [extracellular space] <=> L-Methionine Sulfoxide [periplasm]. L-Methionine Sulfoxide diffusion extracellular to periplasm, no gene assigned.
- ATP [cytosol] + Water [cytosol] + L-Methionine Sulfoxide [periplasm] => ADP [cytosol] + proton [cytosol] + L-Methionine Sulfoxide [cytosol] + hydrogenphosphate [cytosol]. L-methionine S-oxide transport via ABC system, periplasmatic, no gene assigned.
- D-Methionine [extracellular space] <=> D-Methionine [periplasm]. D-Methionine diffusion extracellular to periplasm, no gene assigned.
- ATP [cytosol] + Water [cytosol] + D-Methionine [periplasm] => ADP [cytosol] + proton [cytosol] + D-Methionine [cytosol] + hydrogenphosphate [cytosol]. D-methionine transport via ABC system, periplasmatic, no gene assigned.
- L-methionine [extracellular space] <=> L-methionine [periplasm]. L-methionine diffusion extracellular to periplasm, no gene assigned.
- magnesium [extracellular space] <=> magnesium [periplasm]. magnesium diffusion extracellular to periplasm, no gene assigned.
- ATP [cytosol] + Water [cytosol] + magnesium [periplasm] => ADP [cytosol] + proton [cytosol] + magnesium [cytosol] + hydrogenphosphate [cytosol]. magnesium transport via ABC system, periplasmatic, no gene assigned.
- magnesium [cytosol] <=> magnesium [periplasm]. magnesium transport in/out via permease (no H+), periplasmatic, no gene assigned.
- Misonidazole Glucuronide [extracellular space] <=> Misonidazole Glucuronide [periplasm]. Misonidazole Glucuronide diffusion extracellular to periplasm, no gene assigned.
- proton [periplasm] + Misonidazole Glucuronide [periplasm] => proton [cytosol] + Misonidazole Glucuronide [cytosol]. Glucuronate transport in via proton symport Misonidazole Glucuronide, periplasmatic, no gene assigned.
- Misonidazole [cytosol] => Misonidazole [periplasm]. beta-glucuronidase reaction product export Misonidazole, periplasmatic, no gene assigned.
- Misonidazole [extracellular space] <=> Misonidazole [periplasm]. Misonidazole diffusion extracellular to periplasm, no gene assigned.
- Menaquinone 8 [cytosol] <=> Menaquinone 8 [periplasm]. Menaquinone Secretion/ Uptake (Menaquinone 8), periplasmatic, no gene assigned.